L_lactis_310 (DriesClose/Validation-PaRMMoSaHN): fatty acid salvage
Organism: an organism or community that the file does not name
53 reactions and 4 genes.

reaction | equation | compartment | EC | gene rule | PMID
rxn00598_c0: Succinyl-CoA:acetyl-CoA C-acyltransferase | CoA + 3-Oxoadipyl-CoA -> Acetyl-CoA + Succinyl-CoA | cytosol | 2.3.1.9, 2.3.1.16 | MAHDIM_08525 or MAHDIM_10125 | -
rxn00676_c0: acetyl-CoA:propanoyl-CoA 2-C-acetyltransferase | Acetyl-CoA + Propionyl-CoA <-> CoA + 2-Methylacetoacetyl-CoA | cytosol | 2.3.1.9, 2.3.1.16 | MAHDIM_08525 or MAHDIM_10125 | -
rxn00874_c0: butanoyl-CoA:acetyl-CoA C-butanoyltransferase | Acetyl-CoA + Butyryl-CoA <-> CoA + 3-Oxohexanoyl-CoA | cytosol | 2.3.1.9, 2.3.1.16 | MAHDIM_08525 or MAHDIM_10125 | -
rxn02680_c0: Octanoyl-CoA:acetyl-CoA C-acyltransferase | Acetyl-CoA + Octanoyl-CoA <-> CoA + 3-Oxodecanoyl-CoA | cytosol | 2.3.1.9, 2.3.1.16 | MAHDIM_08525 or MAHDIM_10125 | -
rxn02804_c0: myristoyl-CoA:acetylCoA C-myristoyltransferase | Acetyl-CoA + Myristoyl-CoA <-> CoA + 3-Oxopalmitoyl-CoA | cytosol | 2.3.1.9, 2.3.1.16 | MAHDIM_08525 or MAHDIM_10125 | -
rxn03243_c0: Decanoyl-CoA:acetyl-CoA C-acyltransferase | Acetyl-CoA + Decanoyl-CoA <-> CoA + 3-Oxododecanoyl-CoA | cytosol | 2.3.1.9, 2.3.1.16 | MAHDIM_08525 or MAHDIM_10125 | -
rxn03248_c0: Hexanoyl-CoA:acetyl-CoA C-acyltransferase | Acetyl-CoA + Hexanoyl-CoA <-> CoA + 3-Oxooctanoyl-CoA | cytosol | 2.3.1.9, 2.3.1.16 | MAHDIM_08525 or MAHDIM_10125 | -
rxn03796_c0: rxn03796 | CoA + Benzoyl acetyl-CoA <-> H+ + Acetyl-CoA + Benzoyl-CoA | cytosol | 2.3.1.9, 2.3.1.16 | MAHDIM_08525 or MAHDIM_10125 | -
rxn05831_c0: Acyl-CoA:acetyl-CoA C-acyltransferase | Acetyl-CoA + Acyl-CoA <-> CoA + 3-Oxoacyl-CoA | cytosol | 2.3.1.9, 2.3.1.16 | MAHDIM_08525 or MAHDIM_10125 | -
rxn06510_c0: Lauroyl-CoA:acetyl-CoA C-acyltransferase | Acetyl-CoA + Lauroyl-CoA <-> CoA + 3-Oxotetradecanoyl-CoA | cytosol | 2.3.1.9, 2.3.1.16 | MAHDIM_08525 or MAHDIM_10125 | -
rxn07681_c0: rxn07681 | Acetyl-CoA + OPC6-CoA <-> CoA + 3-Oxo-OPC8-CoA | cytosol | 2.3.1.9, 2.3.1.16 | MAHDIM_08525 or MAHDIM_10125 | -
rxn07685_c0: rxn07685 | Acetyl-CoA + OPC4-CoA <-> CoA + 3-Oxo-OPC6-CoA | cytosol | 2.3.1.9, 2.3.1.16 | MAHDIM_08525 or MAHDIM_10125 | -
rxn07689_c0: rxn07689 | Acetyl-CoA + (+)-7-Isojasmonic acid CoA <-> CoA + 3-Oxo-OPC4-CoA | cytosol | 2.3.1.9, 2.3.1.16 | MAHDIM_08525 or MAHDIM_10125 | -
rxn07727_c0: rxn07727 | Acetyl-CoA + (4Z,7Z,10Z,13Z,16Z,19Z)-Docosahexaenoyl-CoA <-> CoA + (6Z,9Z,12Z,15Z,18Z,21Z)-3-Oxotetracosahexa-6,9,12,15,18,21-enoyl-CoA | cytosol | 2.3.1.9, 2.3.1.16 | MAHDIM_08525 or MAHDIM_10125 | -
rxn07743_c0: rxn07743 | Acetyl-CoA + (4Z,7Z,10Z,13Z,16Z)-Docosapentaenoyl-CoA <-> CoA + (6Z,9Z,12Z,15Z,18Z)-3-Oxotetracosapenta-6,9,12,15,18-enoyl-CoA | cytosol | 2.3.1.9, 2.3.1.16 | MAHDIM_08525 or MAHDIM_10125 | -
rxn07880_c0: 7-methyl-3-oxo-6-octenoyl-CoA:acetyl-CoA C-acyltransferase | CoA + 7-Methyl-3-oxo-6-octenoyl-CoA <-> Acetyl-CoA + 5-Methylhex-4-enoyl-CoA | cytosol | 2.3.1.9, 2.3.1.16 | MAHDIM_08525 or MAHDIM_10125 | -
rxn07884_c0: 3-methylcrotonyl-CoA:acetyl-CoA C-acyltransferase | CoA + 5-Methyl-3-oxo-4-hexenoyl-CoA <-> H+ + Acetyl-CoA + Dimethylacryloyl-CoA | cytosol | 2.3.1.9, 2.3.1.16 | MAHDIM_08525 or MAHDIM_10125 | -
rxn00873_c0: Butanoate:CoA ligase (AMP-forming) | ATP + CoA + Butyrate -> PPi + H+ + AMP + Butyryl-CoA | cytosol | 6.2.1.2, 6.2.1.3 | MAHDIM_04390 | -
rxn00947_c0: Palmitate:CoA ligase (AMP-forming) | ATP + CoA + Palmitate -> PPi + H+ + AMP + Palmitoyl-CoA | cytosol | 6.2.1.2, 6.2.1.3 | MAHDIM_04390 | -
rxn03288_c0: acetyl-CoA C-acyltransferase, putative / 3-ketoacyl-CoA thiolase, putative | CoA + 3alpha,7alpha-Dihydroxy-5beta-24-oxocholestanoyl-CoA -> Propionyl-CoA + Chenodeoxyglycocholoyl-CoA | cytosol | 2.3.1.9, 2.3.1.16 | MAHDIM_08525 or MAHDIM_10125 | -
rxn05247_c0: FACOAL140(ISO) | ATP + CoA + fa1 -> PPi + AMP + fa1coa | cytosol | 6.2.1.2, 6.2.1.3 | MAHDIM_04390 | -
rxn05248_c0: FACOAL150(anteiso) | ATP + CoA + fa4 -> PPi + AMP + fa4coa | cytosol | 6.2.1.2, 6.2.1.3 | MAHDIM_04390 | -
rxn05249_c0: FACOAL150(ISO) | ATP + CoA + fa3 -> PPi + AMP + fa3coa | cytosol | 6.2.1.2, 6.2.1.3 | MAHDIM_04390 | -
rxn05250_c0: FACOAL160(ISO) | ATP + CoA + fa6 -> PPi + AMP + fa6coa | cytosol | 6.2.1.2, 6.2.1.3 | MAHDIM_04390 | -
rxn05251_c0: FACOAL170(anteiso) | ATP + CoA + fa12 -> PPi + AMP + fa12coa | cytosol | 6.2.1.2, 6.2.1.3 | MAHDIM_04390 | -
rxn05252_c0: FACOAL170(ISO) | ATP + CoA + fa11 -> PPi + AMP + fa11coa | cytosol | 6.2.1.2, 6.2.1.3 | MAHDIM_04390 | -
rxn05736_c0: acyl-coenzyme A ligase | ATP + CoA + Myristic acid -> PPi + H+ + AMP + Myristoyl-CoA | cytosol | 6.2.1.2, 6.2.1.3 | MAHDIM_04390 | -
rxn08448_c0: fatty-acid-CoA ligase (decanoate transport via vectoral Co-A coupling) | ATP [cytosol] + CoA [cytosol] + H+ [extracellular space] + Decanoate [extracellular space] -> PPi [cytosol] + 2 H+ [cytosol] + AMP [cytosol] + Decanoyl-CoA [cytosol] | several | 6.2.1.2, 6.2.1.3 | MAHDIM_04390 | -
rxn08449_c0: fatty-acid-CoA ligase (dodecanoate transport via vectoral Co-A coupling) | ATP [cytosol] + CoA [cytosol] + H+ [extracellular space] + ddca [extracellular space] -> PPi [cytosol] + 2 H+ [cytosol] + AMP [cytosol] + Lauroyl-CoA [cytosol] | several | 6.2.1.2, 6.2.1.3 | MAHDIM_04390 | -
rxn08450_c0: fatty-acid-CoA ligase (tetradecanoate transport via vectoral Co-A coupling) | ATP [cytosol] + CoA [cytosol] + H+ [extracellular space] + Myristic acid [extracellular space] -> PPi [cytosol] + 2 H+ [cytosol] + AMP [cytosol] + Myristoyl-CoA [cytosol] | several | 6.2.1.2, 6.2.1.3 | MAHDIM_04390 | -
rxn08451_c0: fatty-acid-CoA ligase (tetradecenoate transport via vectoral Co-A coupling) | ATP [cytosol] + CoA [cytosol] + H+ [extracellular space] + tetradecenoate [extracellular space] -> PPi [cytosol] + H+ [cytosol] + AMP [cytosol] + Tetradecenoyl-CoA [cytosol] | several | 6.2.1.2, 6.2.1.3 | MAHDIM_04390 | -
rxn08452_c0: fatty-acid-CoA ligase (hexadecanoate transport via vectoral Co-A coupling) | ATP [cytosol] + CoA [cytosol] + H+ [extracellular space] + Palmitate [extracellular space] -> PPi [cytosol] + 2 H+ [cytosol] + AMP [cytosol] + Palmitoyl-CoA [cytosol] | several | 6.2.1.2, 6.2.1.3 | MAHDIM_04390 | -
rxn08453_c0: fatty-acid-CoA ligase (hexadecenoate transport via vectoral Co-A coupling) | ATP [cytosol] + CoA [cytosol] + H+ [extracellular space] + hexadecenoate [extracellular space] -> PPi [cytosol] + H+ [cytosol] + AMP [cytosol] + Hexadecenoyl-CoA [cytosol] | several | 6.2.1.2, 6.2.1.3 | MAHDIM_04390 | -
rxn08454_c0: fatty-acid-CoA ligase (octadecanoate transport via vectoral Co-A coupling) | ATP [cytosol] + CoA [cytosol] + H+ [extracellular space] + ocdca [extracellular space] -> PPi [cytosol] + 2 H+ [cytosol] + AMP [cytosol] + strcoa [cytosol] | several | 6.2.1.2, 6.2.1.3 | MAHDIM_04390 | -
rxn08455_c0: fatty-acid-CoA ligase (octadecenoate transport via vectoral Co-A coupling) | ATP [cytosol] + CoA [cytosol] + H+ [extracellular space] + octadecenoate [extracellular space] -> PPi [cytosol] + H+ [cytosol] + AMP [cytosol] + Octadecenoyl-CoA [cytosol] | several | 6.2.1.2, 6.2.1.3 | MAHDIM_04390 | -
rxn08456_c0: fatty-acid-CoA ligase (hexanoate transport via vectoral Co-A coupling) | ATP [cytosol] + CoA [cytosol] + H+ [extracellular space] + Hexanoate [extracellular space] -> PPi [cytosol] + 2 H+ [cytosol] + AMP [cytosol] + Hexanoyl-CoA [cytosol] | several | 6.2.1.2, 6.2.1.3 | MAHDIM_04390 | -
rxn08457_c0: fatty-acid-CoA ligase (octanoate transport via vectoral Co-A coupling) | ATP [cytosol] + CoA [cytosol] + H+ [extracellular space] + octanoate [extracellular space] -> PPi [cytosol] + 2 H+ [cytosol] + AMP [cytosol] + Octanoyl-CoA [cytosol] | several | 6.2.1.2, 6.2.1.3 | MAHDIM_04390 | -
rxn08767_c0: 3-ketoacyl-CoA thiolase | CoA + 3-Oxostearoyl-CoA -> H+ + Acetyl-CoA + Palmitoyl-CoA | cytosol | 2.3.1.9, 2.3.1.16 | MAHDIM_08525 or MAHDIM_10125 | -
rxn09444_c0: octanoyl-CoA ligase | ATP + CoA + octanoate -> PPi + H+ + AMP + Octanoyl-CoA | cytosol | 6.2.1.2, 6.2.1.3 | MAHDIM_04390 | -
rxn09447_c0: fatty-acid--CoA ligase (octadecynoate) | ATP + CoA + octadecynoate -> PPi + AMP + Octadecynoyl-CoA | cytosol | 6.2.1.2, 6.2.1.3 | MAHDIM_04390 | -
rxn09449_c0: acyl-coenzyme A ligase | ATP + CoA + ocdca -> PPi + H+ + AMP + strcoa | cytosol | 6.2.1.2, 6.2.1.3 | MAHDIM_04390 | -
rxn09452_c0: acyl-coenzyme A ligase | ATP + CoA + ddca -> PPi + H+ + AMP + Lauroyl-CoA | cytosol | 6.2.1.2, 6.2.1.3 | MAHDIM_04390 | -
rxn09453_c0: fatty-acid--CoA ligase (decanoate), peroxisomal | ATP + CoA + Decanoate -> PPi + H+ + AMP + Decanoyl-CoA | cytosol | 6.2.1.2, 6.2.1.3 | MAHDIM_04390 | -
rxn10019_c0: fatty-acid--CoA ligase (Iso-C16:1) | ATP + CoA + Fatty acid (Iso-C16:1) <-> PPi + H+ + AMP + Iso-C16:1 CoA | cytosol | 6.2.1.2, 6.2.1.3 | MAHDIM_04390 | -
rxn10020_c0: fatty-acid--CoA ligase (anteiso-C17:1) | ATP + CoA + Fatty acid (Anteiso-C17:1) <-> PPi + H+ + AMP + Anteiso-C17:1 CoA | cytosol | 6.2.1.2, 6.2.1.3 | MAHDIM_04390 | -
rxn10021_c0: fatty-acid--CoA ligase (Iso-C17:1) | ATP + CoA + Fatty acid (Iso-C17:1) <-> PPi + H+ + AMP + Iso-C17:1 CoA | cytosol | 6.2.1.2, 6.2.1.3 | MAHDIM_04390 | -
rxn10404_c0: fatty-acid--CoA ligase (Iso-C14:0) | ATP + CoA + fa1 -> PPi + AMP + Iso-C14:0 CoA | cytosol | 6.2.1.2, 6.2.1.3 | MAHDIM_04390 | -
rxn10405_c0: fatty-acid--CoA ligase (anteiso-C15:0) | ATP + CoA + fa4 -> PPi + AMP + Anteiso-C15:0 CoA | cytosol | 6.2.1.2, 6.2.1.3 | MAHDIM_04390 | -
rxn10406_c0: fatty-acid--CoA ligase (Iso-C15:0) | ATP + CoA + fa3 -> PPi + AMP + Iso-C15:0 CoA | cytosol | 6.2.1.2, 6.2.1.3 | MAHDIM_04390 | -
rxn10407_c0: fatty-acid--CoA ligase (Iso-C16:0) | ATP + CoA + fa6 -> PPi + AMP + Iso-C16:0 CoA | cytosol | 6.2.1.2, 6.2.1.3 | MAHDIM_04390 | -
rxn10409_c0: fatty-acid--CoA ligase (Iso-C17:0) | ATP + CoA + fa11 -> PPi + AMP + Iso-C17:0 CoA | cytosol | 6.2.1.2, 6.2.1.3 | MAHDIM_04390 | -
rxn12282_c0: acyl coa transferase (c18:1(c9)) | ATP + CoA + Oleate -> PPi + H+ + AMP + cis-octadec-9-enoyl-coa | cytosol | 6.2.1.2, 6.2.1.3 | MAHDIM_04390 | -
rxn15510_c0: 3-Hydroxy-2-methylpropanoate:NAD+ oxidoreductase | NAD + (2R)-3-hydroxy-2-methylpropanoate <-> H+ + NADH + (2S)-2-methyl-3-oxopropanoate | cytosol | 1.1.1.31 | MAHDIM_12565 | -